One subsystem of Prevotella_SEED_model (itsamit/BovineGut), a genome-scale metabolic model of an organism or community that the file does not name: 5 reactions and 1 gene.
The model file names no subsystems; reactions are grouped by the subsystem or pathway that their identifiers have in BiGG, VMH, KEGG or MetaCyc, so a group may be only a fragment of its pathway.

reaction | equation | compartment | EC | gene rule | PMID
rxn04723 | H2O + NAD + 3-Methylsalicylaldehyde <-> NADH + 2 H+ + 3-Methylsalicylate | cytosol_0 | 1.2.1.- | fig|6666666.670881.peg.47 | -
rxn04737 | H2O + NAD + 2-Naphthaldehyde <-> NADH + 2 H+ + 2-Naphthoic acid | cytosol_0 | 1.2.1.- | fig|6666666.670881.peg.47 | -
rxn04727 | H2O + NAD + 1-Naphthaldehyde <-> NADH + 2 H+ + 1-Naphthoic acid | cytosol_0 | 1.2.1.- | fig|6666666.670881.peg.47 | -
salicylaldehyde:NAD+ oxidoreductase | H2O + NAD + Salicylaldehyde <-> NADH + 2 H+ + SALC | cytosol_0 | 1.2.1.-, 1.2.1.65 | fig|6666666.670881.peg.47 | -
rxn04744 | H2O + NAD + 4-Hydroxymethylsalicylaldehyde <-> NADH + 2 H+ + 4-Hydroxymethylsalicylate | cytosol_0 | 1.2.1.- | fig|6666666.670881.peg.47 | -

Subsystem: Naphthalene degradation